One subsystem of workspaceFinalTests12thSep (franciscozorrilla/Chalmers-iGEM2018), a genome-scale metabolic model of an organism or community that the file does not name: 24 reactions and 20 genes.

reaction | equation | compartment | EC | gene rule | PMID
aldehyde dehydrogenase (2-methylbutanol, NAD) | 2-methylbutanal + H+ + NADH => 2-methylbutanol + NAD | system | 1.1.1.-, 1.1.1.1, 1.1.1.284 | KQC41216.1 or KQC41839.1 or KQC42048.1 or KQC44098.1 or KQC45115.1 or KQC45551.1 | -
aldehyde dehydrogenase (2-phenylethanol, NAD) | H+ + NADH + phenylacetaldehyde => 2-phenylethanol + NAD | system | 1.1.1.-, 1.1.1.1, 1.1.1.284 | KQC41216.1 or KQC41839.1 or KQC42048.1 or KQC44098.1 or KQC45115.1 or KQC45551.1 | -
aldehyde dehydrogenase (3-aminopropanal, NAD) | 3-aminopropanal + H2O + NAD => beta-alanine + 2 H+ + NADH | system | 1.2.1.3 | KQC40567.1 or KQC40810.1 or KQC41864.1 or KQC41919.1 or KQC41920.1 or KQC44387.1 | -
aldehyde dehydrogenase (isoamyl alcohol, NAD) | 3-methylbutanal + H+ + NADH => isoamylol + NAD | system | 1.1.1.-, 1.1.1.1, 1.1.1.284 | KQC41216.1 or KQC41839.1 or KQC42048.1 or KQC44098.1 or KQC45115.1 or KQC45551.1 | -
aldehyde dehydrogenase (isobutyl alcohol, NAD) | H+ + isobutyraldehyde + NADH => isobutanol + NAD | system | 1.1.1.-, 1.1.1.1, 1.1.1.284 | KQC41216.1 or KQC41839.1 or KQC42048.1 or KQC44098.1 or KQC45115.1 or KQC45551.1 | -
aldehyde dehydrogenase (phenylacetaldehyde, NAD) | H2O + NAD + phenylacetaldehyde => 2 H+ + NADH + phenylacetic acid | system | 1.2.1.3 | KQC40567.1 or KQC40810.1 or KQC41919.1 or KQC41920.1 or KQC44387.1 | -
aldehyde dehydrogenase (tryptophol, NAD) | H+ + indol-3-ylacetaldehyde + NADH => NAD + tryptophol | system | 1.1.1.-, 1.1.1.1, 1.1.1.284 | KQC41216.1 or KQC41839.1 or KQC42048.1 or KQC44098.1 or KQC45115.1 or KQC45551.1 | -
formaldehyde dehydrogenase | formaldehyde + glutathione + NAD => H+ + NADH + S-formylglutathione | system | 1.1.1.-, 1.1.1.1, 1.1.1.284 | KQC45115.1 | -
succinate-semialdehyde dehydrogenase (NADP) | H2O + NADP(+) + succinic semialdehyde => 2 H+ + NADPH + succinate | system | 1.2.1.16 | KQC45425.1 | -
2-aminoadipate transaminase | 2-oxoadipic acid + L-glutamate <=> 2-oxoglutarate + L-2-aminoadipate | system | 2.6.1.39, 2.6.1.57, 2.6.1.7 | KQC43024.1 or KQC44052.1 or KQC44463.1 | -
aspartate transaminase | 2-oxoglutarate + L-aspartate <=> L-glutamate + oxaloacetate | system | 2.6.1.1 | KQC42154.1 or KQC42727.1 | -
aspartate transaminase | L-glutamate + oxaloacetate => 2-oxoglutarate + L-aspartate | system | 2.6.1.1 | KQC42154.1 or KQC42727.1 | -
L-erythro-4-hydroxyglutamate:2-oxoglutarate aminotransferase | 2-oxoglutarate + erythro-4-hydroxy-L-glutamic acid => 4-hydroxy-2-oxoglutarate + L-glutamate | system | 2.6.1.1 | KQC42154.1 or KQC42727.1 | -
histidinol-phosphate transaminase | 3-(imidazol-4-yl)-2-oxopropyl dihydrogen phosphate + L-glutamate => 2-oxoglutarate + L-histidinol phosphate | system | 2.6.1.9 | KQC43312.1 | -
phenylalanine transaminase | 2-oxoglutarate + L-phenylalanine <=> keto-phenylpyruvate + L-glutamate | system | 2.6.1.39, 2.6.1.57 | KQC44052.1 | -
phenylalanine transaminase | L-phenylalanine + pyruvate <=> keto-phenylpyruvate + L-alanine | system | 2.6.1.57, 2.6.1.7 | KQC43439.1 | -
tryptophan transaminase | keto-phenylpyruvate + L-tryptophan => indole-3-pyruvate + L-phenylalanine | system | 2.6.1.57, 2.6.1.7 | KQC43439.1 | -
tyrosine transaminase | 3-(4-hydroxyphenyl)pyruvate + L-alanine <=> L-tyrosine + pyruvate | system | 2.6.1.57, 2.6.1.7 | KQC43439.1 | -
tyrosine transaminase | 3-(4-hydroxyphenyl)pyruvate + L-glutamate <=> 2-oxoglutarate + L-tyrosine | system | 2.6.1.39, 2.6.1.57 | KQC44052.1 | -
tryptophan transaminase | 2-oxoglutarate + L-tryptophan => indole-3-pyruvate + L-glutamate | system | 2.6.1.39, 2.6.1.57 | KQC44052.1 | -
tyrosine transaminase | 3-(4-hydroxyphenyl)pyruvate + L-glutamate => 2-oxoglutarate + L-tyrosine | system | 2.6.1.1 | KQC42154.1 or KQC42727.1 | -
alcohol dehydrogenase (ethanol to acetaldehyde) | ethanol + NAD => acetaldehyde + H+ + NADH | system | 1.1.1.1 | KQC41216.1 or KQC41839.1 or KQC42048.1 or KQC45551.1 | -
mitochondrial alcohol dehydrogenase | acetaldehyde + H+ + NADH => ethanol + NAD | system | 1.1.1.1 | KQC41216.1 or KQC41839.1 or KQC42048.1 or KQC44098.1 or KQC45551.1 | -
acetaldehyde dehydrogenase | acetaldehyde + H2O + NAD => acetate + H+ + NADH | system | 1.2.1.3 | KQC40567.1 or KQC40810.1 or KQC41864.1 or KQC41919.1 or KQC41920.1 or KQC44387.1 | -

Genes: KQC43024.1, KQC44052.1, KQC44463.1, KQC41216.1, KQC41839.1, KQC42048.1, KQC45551.1, KQC44098.1, KQC45115.1, KQC40567.1, KQC40810.1, KQC41864.1, KQC41919.1, KQC41920.1, KQC44387.1, KQC42154.1, KQC42727.1, KQC43312.1, KQC45425.1, KQC43439.1

Subsystem: Tyrosine metabolism